chitin derivatives degradation in an organism or community that the file does not name
Subsystem of Oscillatoria-nigro-viridis (paromita98/RECONSTRUCTION-OF-GENOME-SCALE-METABOLIC-MODEL), a genome-scale metabolic model of an organism or community that the file does not name. It holds 3 reactions.

- H2O + N-Acetyl-D-glucosamine 6-phosphate => Acetate + D-Glucosamine phosphate in the cytosol. N-Acetyl-D-glucosamine-6-phosphate amidohydrolase (EC 3.5.1.25, 3.5.1.80), no gene assigned.
- H2O + N-Acetyl-D-galactosamine 6-phosphate <=> Acetate + D-Galactosamine 6-phosphate in the cytosol. N-Acetyl-D-galactosamine 6-phosphate amidohydrolase (EC 3.5.1.25, 3.5.1.80), no gene assigned.
- N-Acetyl-D-glucosamine 6-phosphate <=> N-Acetyl-D-glucosamine1-phosphate in the cytosol. N-Acetyl-D-glucosamine 1-phosphate 1,6-phosphomutase (EC 5.4.2.3, 2.7.5.2), no gene assigned.